Pathway: Vancomycin resistance - Buchnera aphidicola APS (Acyrthosiphon pisum)
KEGG pathway buc01502
Organism: Buchnera aphidicola APS (Acyrthosiphon pisum) (Prokaryotes > Bacteria > Enterobacteria > Buchnera)
Derived from the reference map by orthology, which does not show that the pathway is active here.
Class: Human Diseases > Drug resistance: antimicrobial

Vancomycin (VCM) is a glycopeptide antibiotic agent that inhibits the synthesis of peptidolgycan in the production of bacterial cell walls. It is active in most Gram-positive bacteria and acts by binding to the D-Ala-D-Ala C-terminus of pentapeptide, thus blocking the addition of subunits to the peptidoglycan backbone. The resistance to VCM was first described among enterococci in the late 1980s in Europe. Subsequently, vancomycin-resistant enteococci (VRE) have been observed in many countries. The genes encoding resistance are carried on plasmids that can tranfer themselves from cell to cell and on tranponsons that can jump from plamids to the chromosome. Up to now, at least six resistance operon types are characterized, namely VanA, VanB, VanC, VanD, VanE and VanG. The VanA and VanB operons are detected on plasmids or in the chromosome, whereas the rest are found in the chromosome. In addition, Streptomyces, which is non-pathogenic, non-glycopeptide-producing actinomycete, also shows high-level resistance to VCM. In Streptomyces, novel genes (vanK and vanJ) are characterized with no counterparts found in the resistance clusters of pathogenic bacteria. The expression of vancomycin resistance pathway is induced by the VanS-VanR two component system, and D-Ala-D-Lac or D-Ala-D-Ser dipsipeptides are formed in place of D-Ala-D-Ala dipeptide. Thus, VCM cannot bind to pentadepsipeptide[D-Lac] or pentadepsipeptide[D-Ser]. The D-Ala-D-Lac variation shows high levels of resistance to VCM, especially in VanA type, wheras the D-Ala-D-Ser variation shows low levels of resistance. The modified pepidoglycan can interact with cross-linking enzymes (PBPs), thus cell wall is successfully formed.

Genes:
murF (BU220): UDP-N-acetylmuramoylalanyl-D-glutamyl-2,6-diaminopimelate-D-alanyl-D-alanyl ligase [K01929; EC 6.3.2.10]
mraY (BU219): phospho-N-acetylmuramoyl-pentapeptide-transferase [K01000; EC 2.7.8.13]
murG (BU216): UDP-N-acetylglucosamine-N-acetylmuramyl-(pentapeptide) pyrophosphoryl-undecaprenol N-acetylglucosamine transferase [K02563; EC 2.4.1.227]
